aerobic respiration III (alternative oxidase pathway) in an organism or community that the file does not name
Subsystem of L_lactis_NZ9000 (DriesClose/Validation-PaRMMoSaHN), a genome-scale metabolic model of an organism or community that the file does not name. It holds 19 reactions and 5 genes.

1. quinone reductase, EC 7.1.1.2, 1.6.5.3
   H+ + NADH + Menaquinone 7 → NAD + mql7  (cytosol)
   Genes: KDHFCO_00385 or KDHFCO_01890

2. NADH:ubiquinone oxidoreductase, EC 7.1.1.2, 1.6.5.3
   H+ + NADH + Q → NAD + QH2  (cytosol)
   Genes: KDHFCO_01890 or KDHFCO_09010 or KDHFCO_09015

3. NADH dehydrogenase (ubiquinone-8 & 3 protons) (periplasm), EC 7.1.1.2, 1.6.5.3
   5 H+ [cytosol] + NADH [cytosol] + Ubiquinone-8 [cytosol] ⇌ NAD [cytosol] + 4 H+ [extracellular space] + Ubiquinol-8 [cytosol]
   Genes: KDHFCO_01890

4. dihydronicotinamide adenine dinucleotide-coenzyme Q reductase, EC 7.1.1.2, 1.6.5.3
   H+ + NADH + Ubiquinone-8 → NAD + Ubiquinol-8  (cytosol)
   Genes: KDHFCO_01890

5. Complex I dehydrogenase, EC 7.1.1.2, 1.6.5.3
   H+ + NADH + Ubiquinone-6 → NAD + Ubiquinol-6  (cytosol)
   Genes: KDHFCO_01890

6. NADH dehydrogenase (menaquinone-7 & 4 protons), EC 7.1.1.2, 1.6.5.3
   5 H+ [cytosol] + NADH [cytosol] + Menaquinone 7 [cytosol] → NAD [cytosol] + 4 H+ [extracellular space] + mql7 [cytosol]
   Genes: KDHFCO_01890

7. NADH dehydrogenase (methylmenaquinone-7 & 4 protons), EC 7.1.1.2, 1.6.5.3
   5 H+ [cytosol] + NADH [cytosol] + methylmenaquinone 7 [cytosol] ⇌ NAD [cytosol] + 4 H+ [extracellular space] + methymenaquinol 7 [cytosol]
   Genes: KDHFCO_01890

8. fumarate reductase, EC 1.3.5.1
   Fumarate + Menaquinol 8 → Succinate + Menaquinone 8  (cytosol)
   Genes: KDHFCO_02040

9. fumarate reductase complex (i.e. FRD, involved in anaerobic respiration, repressed in aerobic respiration), EC 1.3.5.1
   Succinate + Ubiquinone-8 → Fumarate + Ubiquinol-8  (cytosol)

10. fumarate reductase, EC 1.3.5.1
   Fumarate + 2-Demethylmenaquinol 8 → Succinate + 2-Demethylmenaquinone 8  (cytosol)
   Genes: KDHFCO_02040

11. Succinic dehydrogenase, EC 1.3.5.1
   Succinate + Ubiquinone-6 → Fumarate + Ubiquinol-6  (cytosol)

12. succinate dehydrogenase (menaquinol 7:0 proton), EC 1.3.5.1
   Fumarate [cytosol] + mql7 [extracellular space] ⇌ Succinate [cytosol] + Menaquinone 7 [extracellular space]
   Genes: KDHFCO_02040

13. succinate dehydrogenase (methylmenaquinol 7: 0proton), EC 1.3.5.1
   Fumarate [cytosol] + methymenaquinol 7 [extracellular space] → Succinate [cytosol] + methylmenaquinone 7 [extracellular space]
   Genes: KDHFCO_02040

14. quinone reductase, EC 7.1.1.2, 1.6.5.3
   H+ + NADH + 2-Demethylmenaquinone 8 → NAD + 2-Demethylmenaquinol 8  (cytosol)
   Genes: KDHFCO_00385 or KDHFCO_01890

15. NADH dehydrogenase (demethylmenaquinone-8 & 3 protons) (periplasm), EC 7.1.1.2, 1.6.5.3
   NAD [cytosol] + 3 H+ [extracellular space] + 2-Demethylmenaquinol 8 [cytosol] → 4 H+ [cytosol] + NADH [cytosol] + 2-Demethylmenaquinone 8 [cytosol]
   Genes: KDHFCO_01890

16. NADH dehydrogenase (demethylmenaquinone-8 & 2.8 protons), EC 7.1.1.2, 1.6.5.3
   3.8 H+ [cytosol] + NADH [cytosol] + 2-Demethylmenaquinone 8 [cytosol] → NAD [cytosol] + 2.8 H+ [extracellular space] + 2-Demethylmenaquinol 8 [cytosol]
   Genes: KDHFCO_01890

17. NADH dehydrogenase (menaquinone-8 & 0 protons), EC 7.1.1.2, 1.6.5.3
   H+ + NADH + Menaquinone 8 → NAD + Menaquinol 8  (cytosol)
   Genes: KDHFCO_01890

18. NADH dehydrogenase (menaquinone-8 & 3 protons) (periplasm), EC 7.1.1.2, 1.6.5.3
   NAD [cytosol] + 3 H+ [extracellular space] + Menaquinol 8 [cytosol] → 4 H+ [cytosol] + NADH [cytosol] + Menaquinone 8 [cytosol]
   Genes: KDHFCO_01890

19. NADH dehydrogenase (menaquinone-8 & 2 protons), EC 7.1.1.2, 1.6.5.3
   3 H+ [cytosol] + NADH [cytosol] + Menaquinone 8 [cytosol] → NAD [cytosol] + 2 H+ [extracellular space] + Menaquinol 8 [cytosol]
   Genes: KDHFCO_01890

Genes: KDHFCO_00385, KDHFCO_01890, KDHFCO_09010, KDHFCO_09015, KDHFCO_02040